Thiamine metabolism in Saccharomyces cerevisiae
Subsystem of Saccharomyces cerevisiae--839.6428285154577-971.6627611556756 (SandraCastilloPriego/CarveFungi), a genome-scale metabolic model of Saccharomyces cerevisiae. It holds 8 reactions and 6 genes.
The model file names no subsystems; reactions are grouped by the subsystem or pathway that their identifiers have in BiGG, VMH, KEGG or MetaCyc, so a group may be only a fragment of its pathway.

1. NAD+:glycine ADP-D-ribosyltransferase (dehydroalanine-producing) (2.4.2.60) (UF01133_C)
   glycine zwitterion + NAD(1-) + L-cysteine zwitterion => ADP-5-ethyl-4-methylthiazole-2-carboxylate(3-) + 3 water + 2 H+ + nicotinamide + dehydroalanine  (cytosol)

2. nudix hydrolase (UF02903_C)
   ADP-5-ethyl-4-methylthiazole-2-carboxylate(3-) + water => 2-(2-carboxy-4-methylthiazol-5-yl)ethyl phosphate + AMP(2-) + 2 H+  (cytosol)

3. 2-methyl-4-amino-5-hydroxymethylpyrimidine-diphosphate:2-(2-carboxy-4-methylthiazol-5-yl)ethyl phosphate 2-methyl-4-aminopyrimidine-5-methenyltransferase (2.5.1.3) (UF01158_C)
   2-(2-carboxy-4-methylthiazol-5-yl)ethyl phosphate + 4-amino-2-methyl-5-diphosphonatooxymethylpyrimidine(3-) + 2 H+ => carbon dioxide + diphosphate(3-) + thiamine(+) monophosphate(2-)  (cytosol)
   Genes: NP_015110.1

4. ATP:thiamin-phosphate phosphotransferase (2.7.4.16) (UF01415_C)
   ATP(4-) + thiamine(+) monophosphate(2-) => ADP(3-) + thiamine(+) diphosphate(3-)  (cytosol)

5. ATP:thiamine-diphosphate phosphotransferase (2.7.4.15|2.7.6.2) (UF01414_C)
   ATP(4-) + thiamine(+) diphosphate(3-) => ADP(3-) + thiamine(+) triphosphate(4-)  (cytosol)
   Genes: NP_012676.3 or NP_014786.1

6. 5-amino-1-(5-phospho-D-ribosyl)imidazole formate-lyase (decarboxylating, 4-amino-2-methyl-5-phosphomethylpyrimidine-forming) (4.1.99.17) (UF01960_C)
   5-amino-1-(5-phosphonato-D-ribosyl)imidazol-3-ium + S-adenosyl-L-methionine zwitterion => 4-amino-2-methyl-5-phosphonatooxymethylpyrimidine(2-) + 5'-deoxyadenosine + L-methionine zwitterion + formate + carbon monoxide  (cytosol)

7. ATP:4-amino-2-methyl-5-phosphomethylpyrimidine phosphotransferase (2.7.4.7) (UF01458_C)
   4-amino-2-methyl-5-phosphonatooxymethylpyrimidine(2-) + ATP(4-) => 4-amino-2-methyl-5-diphosphonatooxymethylpyrimidine(3-) + ADP(3-)  (cytosol)
   Genes: NP_015065.1 or NP_014586.1 or NP_015446.2

8. ATP:thiamine diphosphotransferase (2.7.6.2) (UF01463_C)
   thiamine(1+) + ATP(4-) => AMP(2-) + H+ + thiamine(+) diphosphate(3-)  (cytosol)
   Genes: NP_012676.3 or NP_014786.1